A KEGG organism pathway
Organism: Streptomyces sp. CMC78 (Prokaryotes > Bacteria > Actinomycetota > Streptomyces)
Genes are placed on KEGG's reference pathway by orthology. The organism may not use every step.
Only part of this genome's gene assignments is listed here.

## Interactions and regulation (reference wiring, genes placed by orthology)
SCMC78_08140 [mtrB] activates mtrA by phosphorylation.
mtrA induces expression of dnaA.
vanS-Sc activates SCMC78_01110 [vanRAc] by phosphorylation.
SCMC78_01110 [vanRAc] induces expression of SCMC78_48200 [vanJ] and SCMC78_01100 [vanY].

## Genes
cydB (SCMC78_35770): cytochrome bd ubiquinol oxidase subunit II [K00426; EC 7.1.1.7]
SCMC78_06990: acetyl-CoA C-acetyltransferase [K00626; EC 2.3.1.9]
SCMC78_11530: acetyl-CoA C-acetyltransferase [K00626; EC 2.3.1.9]
SCMC78_16740: [protein-PII] uridylyltransferase [K00990; EC 2.7.7.59]
SCMC78_42910: pectinesterase family protein [K01051; EC 3.1.1.11]
SCMC78_19300: glycoside hydrolase family 6 protein [K01179; EC 3.2.1.4]
SCMC78_48510: glycoside hydrolase family 6 protein [K01179; EC 3.2.1.4]
SCMC78_72000: hypothetical protein [K01425; EC 3.5.1.2]
glnA_1 (SCMC78_54990): glutamine synthetase [K01915; EC 6.3.1.2]
SCMC78_55390: glutamine synthetase [K01915; EC 6.3.1.2]
glnA_2 (SCMC78_55540): glutamine synthetase [K01915; EC 6.3.1.2]
glnA4 (SCMC78_69180): glutamine synthetase [K01915; EC 6.3.1.2]
pstS (SCMC78_39050): phosphate transport system substrate-binding protein [K02040]
SCMC78_23770: AAA family ATPase [K02282]
dnaA (SCMC78_36350): chromosomal replication initiator protein [K02313]
uraH (SCMC78_10530): 5-hydroxyisourate hydrolase [K07127; EC 3.5.2.17]
SCMC78_01100: hypothetical protein [K07260; EC 3.4.17.14]
SCMC78_08140: ATP-binding protein [K07654; EC 2.7.13.3]
mtrA (SCMC78_46820): two-component system, OmpR family, response regulator MtrA [K07670]
SCMC78_60650: tripartite tricarboxylate transporter permease [K07793]
vanS-Sc (SCMC78_01120): two-component system, OmpR family, sensor histidine kinase VanS [K18351; EC 2.7.13.3]
SCMC78_01110: response regulator transcription factor [K18352]
SCMC78_48200: endonuclease/exonuclease/phosphatase family protein [K18353]
SCMC78_19820: hypothetical protein [K25307; EC 3.1.3.48]

Name of this pathway: Two-component system - Streptomyces sp. CMC78
KEGG pathway stcm02020
Class: Environmental Information Processing > Signal transduction
